Cardiolipin Biosynthesis CL(i-13:0/15:0/23:0/23:0) (SMP0680298)

Organism: Rattus norvegicus
Category: Metabolite Pathway / Metabolic
Propagated by homology from SMP0232762

Description:
Cardiolipin (CL) is an important component of the inner mitochondrial membrane where it constitutes about 20% of the total lipid composition. It is essential for the optimal function of numerous enzymes that are involved in mitochondrial energy metabolism (Wikipedia). Cardiolipin biosynthesis occurs mainly in the mitochondria, but there also exists an alternative synthesis route for CDP-diacylglycerol that takes place in the endoplasmic reticulum. This second route may supplement this pathway. All membrane-localized enzymes are coloured dark green in the image. First, dihydroxyacetone phosphate (or glycerone phosphate) from glycolysis is used by the cytosolic enzyme glycerol-3-phosphate dehydrogenase [NAD(+)] to synthesize sn-glycerol 3-phosphate. Second, the mitochondrial outer membrane enzyme glycerol-3-phosphate acyltransferase esterifies an acyl-group to the sn-1 position of sn-glycerol 3-phosphate to form 1-acyl-sn-glycerol 3-phosphate (lysophosphatidic acid or LPA). Third, the enzyme 1-acyl-sn-glycerol-3-phosphate acyltransferase converts LPA into phosphatidic acid (PA or 1,2-diacyl-sn-glycerol 3-phosphate) by esterifying an acyl-group to the sn-2 position of the glycerol backbone. PA is then transferred to the inner mitochondrial membrane to continue cardiolipin synthesis. Fourth, magnesium-dependent phosphatidate cytidylyltransferase catalyzes the conversion of PA into CDP-diacylglycerol. Fifth, CDP-diacylglycerol--glycerol-3-phosphate 3-phosphatidyltransferase synthesizes phosphatidylglycerophosphate (PGP). Sixth, phosphatidylglycerophosphatase and protein-tyrosine phosphatase dephosphorylates PGP to form phosphatidylglycerol (PG). Last, cardiolipin synthase catalyzes the synthesis of cardiolipin by transferring a phosphatidyl group from a second CDP-diacylglycerol to PG. It requires a divalent metal cation cofactor.

References:
PMID 15057822, PMID 22673903, PMID 15489334, PMID 15632090